akk_GCF_026072915.1 (Zhangjyfree/fast-mic-manuscript): pyruvate fermentation to (R)-acetoin I
Organism: an organism or community that the file does not name
10 reactions and 3 genes.

1. Acetoin:NAD+ oxidoreductase, EC 1.1.1.303
   NAD + ACTN ⇌ H+ + NADH + DTYL  (cytosol)
   Genes: NZ_AP025943_1_297 or NZ_AP025943_1_908
   KEGG R02343; MetaNetX MNXR107452

2. (R)-Acetoin:NAD+ oxidoreductase, EC 1.1.1.303
   NADP + ACTN ⇌ H+ + NADPH + DTYL  (cytosol)
   Genes: NZ_AP025943_1_297 or NZ_AP025943_1_908
   MetaNetX MNXR115660

3. (R)-Acetoin:NAD+ oxidoreductase, EC 1.1.1.303
   NAD + (-)-acetoin ⇌ H+ + NADH + DTYL  (cytosol)
   Genes: NZ_AP025943_1_297 or NZ_AP025943_1_908

4. pyruvate:pyruvate acetaldehydetransferase (decarboxylating), EC 2.2.1.6
   H+ + 2 Pyruvate → CO2 + ALCTT  (cytosol)
   Genes: NZ_AP025943_1_90
   KEGG R00006; MetaNetX MNXR106335

5. 2-Acetolactate pyruvate-lyase (carboxylating), EC 2.2.1.6
   ALCTT + TPP ⇌ Pyruvate + 2-Hydroxyethyl-ThPP  (cytosol)
   Genes: NZ_AP025943_1_90
   KEGG R03050; MetaNetX MNXR107912

6. pyruvate:thiamin diphosphate acetaldehydetransferase (decarboxylating), EC 2.2.1.6
   H+ + Pyruvate + TPP → CO2 + 2-Hydroxyethyl-ThPP  (cytosol)
   Genes: NZ_AP025943_1_90 and NZ_AP025943_1_908
   KEGG R00014; MetaNetX MNXR102428

7. (S)-2-Aceto-2-hydroxybutanoate pyruvate-lyase (carboxylating), EC 2.2.1.6
   2-Hydroxyethyl-ThPP + 2-Oxobutyrate ⇌ TPP + 2-Aceto-2-hydroxybutanoate  (cytosol)
   Genes: NZ_AP025943_1_90

8. (S)-2-Acetolactate pyruvate-lyase (carboxylating), EC 2.2.1.6
   TPP + (2S)-2-hydroxy-2-methyl-3-oxobutanoate ⇌ Pyruvate + 2-Hydroxyethyl-ThPP  (cytosol)
   Genes: NZ_AP025943_1_90

9. pyruvate:2-oxobutanoate acetaldehydetransferase (decarboxylating), EC 2.2.1.6
   H+ + Pyruvate + 2-Oxobutyrate → CO2 + 2-Aceto-2-hydroxybutanoate  (cytosol)
   Genes: NZ_AP025943_1_90

10. pyruvate:pyruvate acetaldehydetransferase (decarboxylating), EC 2.2.1.6
   H+ + 2 Pyruvate → CO2 + (2S)-2-hydroxy-2-methyl-3-oxobutanoate  (cytosol)
   Genes: NZ_AP025943_1_90